Carnitine O-palmitoyltransferase 1, muscle isoform (gene CPT1B, UniProt Q92523, HMDBP00308, locus 22q13.33); also called CPT I, CPT1-M, CPTI-M, Carnitine O-palmitoyltransferase I, muscle isoform, Carnitine palmitoyltransferase 1B, Carnitine palmitoyltransferase I-like protein (part 11 of 26)

Organism: Homo sapiens

Associated metabolites:
TG(14:1(9Z)/22:5(7Z,10Z,13Z,16Z,19Z)/20:1(11Z)); TG(14:1(9Z)/22:5(7Z,10Z,13Z,16Z,19Z)/20:3(5Z,8Z,11Z)); TG(14:1(9Z)/22:5(7Z,10Z,13Z,16Z,19Z)/22:1(13Z)); TG(14:1(9Z)/22:5(7Z,10Z,13Z,16Z,19Z)/24:1(15Z)); TG(14:1(9Z)/22:5(7Z,10Z,13Z,16Z,19Z)/18:2(9Z,12Z)); TG(14:1(9Z)/22:5(7Z,10Z,13Z,16Z,19Z)/18:3(6Z,9Z,12Z)); TG(14:1(9Z)/22:5(7Z,10Z,13Z,16Z,19Z)/20:2n6); TG(14:1(9Z)/22:5(7Z,10Z,13Z,16Z,19Z)/20:3n6); TG(14:1(9Z)/22:5(7Z,10Z,13Z,16Z,19Z)/20:4(5Z,8Z,11Z,14Z)); TG(14:1(9Z)/22:5(7Z,10Z,13Z,16Z,19Z)/22:2(13Z,16Z)); TG(14:1(9Z)/22:5(7Z,10Z,13Z,16Z,19Z)/22:4(7Z,10Z,13Z,16Z)); TG(14:1(9Z)/22:5(7Z,10Z,13Z,16Z,19Z)/22:5(4Z,7Z,10Z,13Z,16Z)); TG(14:1(9Z)/22:5(7Z,10Z,13Z,16Z,19Z)/18:3(9Z,12Z,15Z)); TG(14:1(9Z)/22:5(7Z,10Z,13Z,16Z,19Z)/18:4(6Z,9Z,12Z,15Z)); TG(14:1(9Z)/22:5(7Z,10Z,13Z,16Z,19Z)/20:4(8Z,11Z,14Z,17Z)); TG(14:1(9Z)/22:5(7Z,10Z,13Z,16Z,19Z)/20:5(5Z,8Z,11Z,14Z,17Z)); TG(14:1(9Z)/22:5(7Z,10Z,13Z,16Z,19Z)/22:5(7Z,10Z,13Z,16Z,19Z)); TG(14:1(9Z)/22:5(7Z,10Z,13Z,16Z,19Z)/22:6(4Z,7Z,10Z,13Z,16Z,19Z)); TG(14:1(9Z)/22:5(7Z,10Z,13Z,16Z,19Z)/O-18:0); TG(14:1(9Z)/22:6(4Z,7Z,10Z,13Z,16Z,19Z)/14:1(9Z)); TG(14:1(9Z)/22:6(4Z,7Z,10Z,13Z,16Z,19Z)/16:1(9Z)); TG(14:1(9Z)/22:6(4Z,7Z,10Z,13Z,16Z,19Z)/18:1(11Z)); TG(14:1(9Z)/22:6(4Z,7Z,10Z,13Z,16Z,19Z)/18:1(9Z)); TG(14:1(9Z)/22:6(4Z,7Z,10Z,13Z,16Z,19Z)/20:1(11Z)); TG(14:1(9Z)/22:6(4Z,7Z,10Z,13Z,16Z,19Z)/20:3(5Z,8Z,11Z)); TG(14:1(9Z)/22:6(4Z,7Z,10Z,13Z,16Z,19Z)/22:1(13Z)); TG(14:1(9Z)/22:6(4Z,7Z,10Z,13Z,16Z,19Z)/24:1(15Z)); TG(14:1(9Z)/22:6(4Z,7Z,10Z,13Z,16Z,19Z)/18:2(9Z,12Z)); TG(14:1(9Z)/22:6(4Z,7Z,10Z,13Z,16Z,19Z)/18:3(6Z,9Z,12Z)); TG(14:1(9Z)/22:6(4Z,7Z,10Z,13Z,16Z,19Z)/20:2n6); TG(14:1(9Z)/22:6(4Z,7Z,10Z,13Z,16Z,19Z)/20:3n6); TG(14:1(9Z)/22:6(4Z,7Z,10Z,13Z,16Z,19Z)/20:4(5Z,8Z,11Z,14Z)); TG(14:1(9Z)/22:6(4Z,7Z,10Z,13Z,16Z,19Z)/22:2(13Z,16Z)); TG(14:1(9Z)/22:6(4Z,7Z,10Z,13Z,16Z,19Z)/22:4(7Z,10Z,13Z,16Z)); TG(14:1(9Z)/22:6(4Z,7Z,10Z,13Z,16Z,19Z)/22:5(4Z,7Z,10Z,13Z,16Z)); TG(14:1(9Z)/22:6(4Z,7Z,10Z,13Z,16Z,19Z)/18:3(9Z,12Z,15Z)); TG(14:1(9Z)/22:6(4Z,7Z,10Z,13Z,16Z,19Z)/18:4(6Z,9Z,12Z,15Z)); TG(14:1(9Z)/22:6(4Z,7Z,10Z,13Z,16Z,19Z)/20:4(8Z,11Z,14Z,17Z)); TG(14:1(9Z)/22:6(4Z,7Z,10Z,13Z,16Z,19Z)/20:5(5Z,8Z,11Z,14Z,17Z)); TG(14:1(9Z)/22:6(4Z,7Z,10Z,13Z,16Z,19Z)/22:5(7Z,10Z,13Z,16Z,19Z)); TG(14:1(9Z)/22:6(4Z,7Z,10Z,13Z,16Z,19Z)/22:6(4Z,7Z,10Z,13Z,16Z,19Z)); TG(14:1(9Z)/22:6(4Z,7Z,10Z,13Z,16Z,19Z)/O-18:0); TG(14:1(9Z)/O-18:0/14:1(9Z)); TG(14:1(9Z)/O-18:0/16:1(9Z)); TG(14:1(9Z)/O-18:0/18:1(11Z)); TG(14:1(9Z)/O-18:0/18:1(9Z)); TG(14:1(9Z)/O-18:0/20:1(11Z)); TG(14:1(9Z)/O-18:0/20:3(5Z,8Z,11Z)); TG(14:1(9Z)/O-18:0/22:1(13Z)); TG(14:1(9Z)/O-18:0/24:1(15Z)); TG(14:1(9Z)/O-18:0/18:2(9Z,12Z)); TG(14:1(9Z)/O-18:0/18:3(6Z,9Z,12Z)); TG(14:1(9Z)/O-18:0/20:2n6); TG(14:1(9Z)/O-18:0/20:3n6); TG(14:1(9Z)/O-18:0/20:4(5Z,8Z,11Z,14Z)); TG(14:1(9Z)/O-18:0/22:2(13Z,16Z)); TG(14:1(9Z)/O-18:0/22:4(7Z,10Z,13Z,16Z)); TG(14:1(9Z)/O-18:0/22:5(4Z,7Z,10Z,13Z,16Z)); TG(14:1(9Z)/O-18:0/18:3(9Z,12Z,15Z)); TG(14:1(9Z)/O-18:0/18:4(6Z,9Z,12Z,15Z)); TG(14:1(9Z)/O-18:0/20:4(8Z,11Z,14Z,17Z)); TG(14:1(9Z)/O-18:0/20:5(5Z,8Z,11Z,14Z,17Z)); TG(14:1(9Z)/O-18:0/22:5(7Z,10Z,13Z,16Z,19Z)); TG(14:1(9Z)/O-18:0/22:6(4Z,7Z,10Z,13Z,16Z,19Z)); TG(16:1(9Z)/14:0/20:1(11Z)); TG(16:1(9Z)/14:0/20:3(5Z,8Z,11Z)); TG(16:1(9Z)/14:0/22:1(13Z)); TG(16:1(9Z)/14:0/24:1(15Z)); TG(16:1(9Z)/14:0/18:3(6Z,9Z,12Z)); TG(16:1(9Z)/14:0/20:2n6); TG(16:1(9Z)/14:0/20:3n6); TG(16:1(9Z)/14:0/20:4(5Z,8Z,11Z,14Z)); TG(16:1(9Z)/14:0/22:2(13Z,16Z)); TG(16:1(9Z)/14:0/22:4(7Z,10Z,13Z,16Z)); TG(16:1(9Z)/14:0/22:5(4Z,7Z,10Z,13Z,16Z)); TG(16:1(9Z)/14:0/18:3(9Z,12Z,15Z)); TG(16:1(9Z)/14:0/18:4(6Z,9Z,12Z,15Z)); TG(16:1(9Z)/14:0/20:4(8Z,11Z,14Z,17Z)); TG(16:1(9Z)/14:0/20:5(5Z,8Z,11Z,14Z,17Z)); TG(16:1(9Z)/14:0/22:5(7Z,10Z,13Z,16Z,19Z)); TG(16:1(9Z)/14:0/22:6(4Z,7Z,10Z,13Z,16Z,19Z)); TG(16:1(9Z)/14:0/O-18:0); TG(16:1(9Z)/15:0/16:1(9Z)); TG(16:1(9Z)/15:0/18:1(11Z)); TG(16:1(9Z)/15:0/18:1(9Z)); TG(16:1(9Z)/15:0/20:1(11Z)); TG(16:1(9Z)/15:0/20:3(5Z,8Z,11Z)); TG(16:1(9Z)/15:0/22:1(13Z)); TG(16:1(9Z)/15:0/24:1(15Z)); TG(16:1(9Z)/15:0/18:2(9Z,12Z)); TG(16:1(9Z)/15:0/18:3(6Z,9Z,12Z)); TG(16:1(9Z)/15:0/20:2n6); TG(16:1(9Z)/15:0/20:3n6); TG(16:1(9Z)/15:0/20:4(5Z,8Z,11Z,14Z)); TG(16:1(9Z)/15:0/22:2(13Z,16Z)); TG(16:1(9Z)/15:0/22:4(7Z,10Z,13Z,16Z)); TG(16:1(9Z)/15:0/22:5(4Z,7Z,10Z,13Z,16Z)); TG(16:1(9Z)/15:0/18:3(9Z,12Z,15Z)); TG(16:1(9Z)/15:0/18:4(6Z,9Z,12Z,15Z)); TG(16:1(9Z)/15:0/20:4(8Z,11Z,14Z,17Z)); TG(16:1(9Z)/15:0/20:5(5Z,8Z,11Z,14Z,17Z)); TG(16:1(9Z)/15:0/22:5(7Z,10Z,13Z,16Z,19Z)); TG(16:1(9Z)/15:0/22:6(4Z,7Z,10Z,13Z,16Z,19Z)); TG(16:1(9Z)/15:0/O-18:0); TG(16:1(9Z)/16:0/16:1(9Z)); TG(16:1(9Z)/16:0/18:1(9Z)); TG(16:1(9Z)/16:0/20:1(11Z)); TG(16:1(9Z)/16:0/20:3(5Z,8Z,11Z)); TG(16:1(9Z)/16:0/22:1(13Z)); TG(16:1(9Z)/16:0/24:1(15Z)); TG(16:1(9Z)/16:0/18:2(9Z,12Z)); TG(16:1(9Z)/16:0/18:3(6Z,9Z,12Z)); TG(16:1(9Z)/16:0/20:2n6); TG(16:1(9Z)/16:0/20:3n6); TG(16:1(9Z)/16:0/20:4(5Z,8Z,11Z,14Z)); TG(16:1(9Z)/16:0/22:2(13Z,16Z)); TG(16:1(9Z)/16:0/22:4(7Z,10Z,13Z,16Z)); TG(16:1(9Z)/16:0/22:5(4Z,7Z,10Z,13Z,16Z)); TG(16:1(9Z)/16:0/18:4(6Z,9Z,12Z,15Z)); TG(16:1(9Z)/16:0/20:4(8Z,11Z,14Z,17Z)); TG(16:1(9Z)/16:0/20:5(5Z,8Z,11Z,14Z,17Z)); TG(16:1(9Z)/16:0/22:5(7Z,10Z,13Z,16Z,19Z)); TG(16:1(9Z)/16:0/22:6(4Z,7Z,10Z,13Z,16Z,19Z)); TG(16:1(9Z)/16:0/O-18:0); TG(16:1(9Z)/18:0/16:1(9Z)); TG(16:1(9Z)/18:0/20:3(5Z,8Z,11Z)); TG(16:1(9Z)/18:0/22:1(13Z)); TG(16:1(9Z)/18:0/24:1(15Z)); TG(16:1(9Z)/18:0/18:3(6Z,9Z,12Z)); TG(16:1(9Z)/18:0/20:2n6); TG(16:1(9Z)/18:0/20:3n6); TG(16:1(9Z)/18:0/22:2(13Z,16Z)); TG(16:1(9Z)/18:0/22:4(7Z,10Z,13Z,16Z)); TG(16:1(9Z)/18:0/22:5(4Z,7Z,10Z,13Z,16Z)); TG(16:1(9Z)/18:0/18:3(9Z,12Z,15Z)); TG(16:1(9Z)/18:0/18:4(6Z,9Z,12Z,15Z)); TG(16:1(9Z)/18:0/20:4(8Z,11Z,14Z,17Z)); TG(16:1(9Z)/18:0/20:5(5Z,8Z,11Z,14Z,17Z)); TG(16:1(9Z)/18:0/22:5(7Z,10Z,13Z,16Z,19Z)); TG(16:1(9Z)/18:0/22:6(4Z,7Z,10Z,13Z,16Z,19Z)); TG(16:1(9Z)/18:0/O-18:0); TG(16:1(9Z)/20:0/16:1(9Z)); TG(16:1(9Z)/20:0/18:1(11Z)); TG(16:1(9Z)/20:0/18:1(9Z)); TG(16:1(9Z)/20:0/20:3(5Z,8Z,11Z)); TG(16:1(9Z)/20:0/22:1(13Z)); TG(16:1(9Z)/20:0/24:1(15Z)); TG(16:1(9Z)/20:0/18:2(9Z,12Z)); TG(16:1(9Z)/20:0/18:3(6Z,9Z,12Z)); TG(16:1(9Z)/20:0/20:2n6); TG(16:1(9Z)/20:0/20:3n6); TG(16:1(9Z)/20:0/22:2(13Z,16Z)); TG(16:1(9Z)/20:0/22:4(7Z,10Z,13Z,16Z)); TG(16:1(9Z)/20:0/22:5(4Z,7Z,10Z,13Z,16Z)); TG(16:1(9Z)/20:0/18:3(9Z,12Z,15Z)); TG(16:1(9Z)/20:0/18:4(6Z,9Z,12Z,15Z)); TG(16:1(9Z)/20:0/20:4(8Z,11Z,14Z,17Z)); TG(16:1(9Z)/20:0/20:5(5Z,8Z,11Z,14Z,17Z)); TG(16:1(9Z)/20:0/22:5(7Z,10Z,13Z,16Z,19Z)); TG(16:1(9Z)/20:0/22:6(4Z,7Z,10Z,13Z,16Z,19Z)); TG(16:1(9Z)/20:0/O-18:0); TG(16:1(9Z)/22:0/16:1(9Z)); TG(16:1(9Z)/22:0/18:1(11Z)); TG(16:1(9Z)/22:0/18:1(9Z)); TG(16:1(9Z)/22:0/20:1(11Z)); TG(16:1(9Z)/22:0/20:3(5Z,8Z,11Z)); TG(16:1(9Z)/22:0/22:1(13Z)); TG(16:1(9Z)/22:0/24:1(15Z)); TG(16:1(9Z)/22:0/18:2(9Z,12Z)); TG(16:1(9Z)/22:0/18:3(6Z,9Z,12Z)); TG(16:1(9Z)/22:0/20:2n6); TG(16:1(9Z)/22:0/20:3n6); TG(16:1(9Z)/22:0/20:4(5Z,8Z,11Z,14Z)); TG(16:1(9Z)/22:0/22:2(13Z,16Z)); TG(16:1(9Z)/22:0/22:4(7Z,10Z,13Z,16Z)); TG(16:1(9Z)/22:0/22:5(4Z,7Z,10Z,13Z,16Z)); TG(16:1(9Z)/22:0/18:3(9Z,12Z,15Z)); TG(16:1(9Z)/22:0/18:4(6Z,9Z,12Z,15Z)); TG(16:1(9Z)/22:0/20:4(8Z,11Z,14Z,17Z)); TG(16:1(9Z)/22:0/20:5(5Z,8Z,11Z,14Z,17Z)); TG(16:1(9Z)/22:0/22:5(7Z,10Z,13Z,16Z,19Z)); TG(16:1(9Z)/22:0/22:6(4Z,7Z,10Z,13Z,16Z,19Z)); TG(16:1(9Z)/22:0/O-18:0); TG(16:1(9Z)/24:0/16:1(9Z)); TG(16:1(9Z)/24:0/18:1(11Z)); TG(16:1(9Z)/24:0/18:1(9Z)); TG(16:1(9Z)/24:0/20:1(11Z)); TG(16:1(9Z)/24:0/20:3(5Z,8Z,11Z)); TG(16:1(9Z)/24:0/22:1(13Z)); TG(16:1(9Z)/24:0/24:1(15Z)); TG(16:1(9Z)/24:0/18:2(9Z,12Z)); TG(16:1(9Z)/24:0/18:3(6Z,9Z,12Z)); TG(16:1(9Z)/24:0/20:2n6); TG(16:1(9Z)/24:0/20:3n6); TG(16:1(9Z)/24:0/20:4(5Z,8Z,11Z,14Z)); TG(16:1(9Z)/24:0/22:2(13Z,16Z)); TG(16:1(9Z)/24:0/22:4(7Z,10Z,13Z,16Z)); TG(16:1(9Z)/24:0/22:5(4Z,7Z,10Z,13Z,16Z)); TG(16:1(9Z)/24:0/18:3(9Z,12Z,15Z)); TG(16:1(9Z)/24:0/18:4(6Z,9Z,12Z,15Z)); TG(16:1(9Z)/24:0/20:4(8Z,11Z,14Z,17Z)); TG(16:1(9Z)/24:0/20:5(5Z,8Z,11Z,14Z,17Z)); TG(16:1(9Z)/24:0/22:5(7Z,10Z,13Z,16Z,19Z)); TG(16:1(9Z)/24:0/22:6(4Z,7Z,10Z,13Z,16Z,19Z)); TG(16:1(9Z)/24:0/O-18:0); TG(16:1(9Z)/14:1(9Z)/16:1(9Z)); TG(16:1(9Z)/14:1(9Z)/18:1(11Z)); TG(16:1(9Z)/14:1(9Z)/18:1(9Z)); TG(16:1(9Z)/14:1(9Z)/20:1(11Z)); TG(16:1(9Z)/14:1(9Z)/20:3(5Z,8Z,11Z)); TG(16:1(9Z)/14:1(9Z)/22:1(13Z)); TG(16:1(9Z)/14:1(9Z)/24:1(15Z)); TG(16:1(9Z)/14:1(9Z)/18:2(9Z,12Z)); TG(16:1(9Z)/14:1(9Z)/18:3(6Z,9Z,12Z)); TG(16:1(9Z)/14:1(9Z)/20:2n6); TG(16:1(9Z)/14:1(9Z)/20:3n6); TG(16:1(9Z)/14:1(9Z)/20:4(5Z,8Z,11Z,14Z)); TG(16:1(9Z)/14:1(9Z)/22:2(13Z,16Z)); TG(16:1(9Z)/14:1(9Z)/22:4(7Z,10Z,13Z,16Z)); TG(16:1(9Z)/14:1(9Z)/22:5(4Z,7Z,10Z,13Z,16Z)); TG(16:1(9Z)/14:1(9Z)/18:3(9Z,12Z,15Z)); TG(16:1(9Z)/14:1(9Z)/18:4(6Z,9Z,12Z,15Z)); TG(16:1(9Z)/14:1(9Z)/20:4(8Z,11Z,14Z,17Z)); TG(16:1(9Z)/14:1(9Z)/20:5(5Z,8Z,11Z,14Z,17Z)); TG(16:1(9Z)/14:1(9Z)/22:5(7Z,10Z,13Z,16Z,19Z)); TG(16:1(9Z)/14:1(9Z)/22:6(4Z,7Z,10Z,13Z,16Z,19Z)); TG(16:1(9Z)/14:1(9Z)/O-18:0); TG(16:1(9Z)/16:1(9Z)/18:1(11Z)); TG(16:1(9Z)/16:1(9Z)/20:3(5Z,8Z,11Z)); TG(16:1(9Z)/16:1(9Z)/22:1(13Z)); TG(16:1(9Z)/16:1(9Z)/24:1(15Z)); TG(16:1(9Z)/16:1(9Z)/18:3(6Z,9Z,12Z)); TG(16:1(9Z)/16:1(9Z)/20:2n6); TG(16:1(9Z)/16:1(9Z)/20:3n6); TG(16:1(9Z)/16:1(9Z)/22:2(13Z,16Z)); TG(16:1(9Z)/16:1(9Z)/22:4(7Z,10Z,13Z,16Z)); TG(16:1(9Z)/16:1(9Z)/22:5(4Z,7Z,10Z,13Z,16Z)); TG(16:1(9Z)/16:1(9Z)/18:3(9Z,12Z,15Z)); TG(16:1(9Z)/16:1(9Z)/18:4(6Z,9Z,12Z,15Z)); TG(16:1(9Z)/16:1(9Z)/20:4(8Z,11Z,14Z,17Z)); TG(16:1(9Z)/16:1(9Z)/20:5(5Z,8Z,11Z,14Z,17Z)); TG(16:1(9Z)/16:1(9Z)/22:5(7Z,10Z,13Z,16Z,19Z)); TG(16:1(9Z)/16:1(9Z)/22:6(4Z,7Z,10Z,13Z,16Z,19Z)); TG(16:1(9Z)/16:1(9Z)/O-18:0); TG(16:1(9Z)/18:1(11Z)/16:1(9Z)); TG(16:1(9Z)/18:1(11Z)/18:1(11Z)); TG(16:1(9Z)/18:1(11Z)/18:1(9Z)); TG(16:1(9Z)/18:1(11Z)/20:1(11Z)); TG(16:1(9Z)/18:1(11Z)/20:3(5Z,8Z,11Z)); TG(16:1(9Z)/18:1(11Z)/22:1(13Z)); TG(16:1(9Z)/18:1(11Z)/24:1(15Z)); TG(16:1(9Z)/18:1(11Z)/18:2(9Z,12Z)); TG(16:1(9Z)/18:1(11Z)/18:3(6Z,9Z,12Z)); TG(16:1(9Z)/18:1(11Z)/20:2n6); TG(16:1(9Z)/18:1(11Z)/20:3n6); TG(16:1(9Z)/18:1(11Z)/20:4(5Z,8Z,11Z,14Z)); TG(16:1(9Z)/18:1(11Z)/22:2(13Z,16Z)); TG(16:1(9Z)/18:1(11Z)/22:4(7Z,10Z,13Z,16Z)); TG(16:1(9Z)/18:1(11Z)/22:5(4Z,7Z,10Z,13Z,16Z)); TG(16:1(9Z)/18:1(11Z)/18:3(9Z,12Z,15Z)); TG(16:1(9Z)/18:1(11Z)/18:4(6Z,9Z,12Z,15Z)); TG(16:1(9Z)/18:1(11Z)/20:4(8Z,11Z,14Z,17Z)); TG(16:1(9Z)/18:1(11Z)/20:5(5Z,8Z,11Z,14Z,17Z)); TG(16:1(9Z)/18:1(11Z)/22:5(7Z,10Z,13Z,16Z,19Z)); TG(16:1(9Z)/18:1(11Z)/22:6(4Z,7Z,10Z,13Z,16Z,19Z)); TG(16:1(9Z)/18:1(11Z)/O-18:0); TG(16:1(9Z)/18:1(9Z)/16:1(9Z)); TG(16:1(9Z)/18:1(9Z)/18:1(11Z)); TG(16:1(9Z)/18:1(9Z)/20:3(5Z,8Z,11Z)); TG(16:1(9Z)/18:1(9Z)/22:1(13Z)); TG(16:1(9Z)/18:1(9Z)/24:1(15Z)); TG(16:1(9Z)/18:1(9Z)/18:3(6Z,9Z,12Z)); TG(16:1(9Z)/18:1(9Z)/20:2n6); TG(16:1(9Z)/18:1(9Z)/20:3n6); TG(16:1(9Z)/18:1(9Z)/22:2(13Z,16Z)); TG(16:1(9Z)/18:1(9Z)/22:4(7Z,10Z,13Z,16Z)); TG(16:1(9Z)/18:1(9Z)/22:5(4Z,7Z,10Z,13Z,16Z)); TG(16:1(9Z)/18:1(9Z)/18:3(9Z,12Z,15Z)); TG(16:1(9Z)/18:1(9Z)/18:4(6Z,9Z,12Z,15Z)); TG(16:1(9Z)/18:1(9Z)/20:4(8Z,11Z,14Z,17Z)); TG(16:1(9Z)/18:1(9Z)/20:5(5Z,8Z,11Z,14Z,17Z)); TG(16:1(9Z)/18:1(9Z)/22:5(7Z,10Z,13Z,16Z,19Z)); TG(16:1(9Z)/18:1(9Z)/22:6(4Z,7Z,10Z,13Z,16Z,19Z)); TG(16:1(9Z)/18:1(9Z)/O-18:0); TG(16:1(9Z)/20:1(11Z)/16:1(9Z)); TG(16:1(9Z)/20:1(11Z)/18:1(11Z)); TG(16:1(9Z)/20:1(11Z)/18:1(9Z)); TG(16:1(9Z)/20:1(11Z)/20:3(5Z,8Z,11Z)); TG(16:1(9Z)/20:1(11Z)/22:1(13Z)); TG(16:1(9Z)/20:1(11Z)/24:1(15Z)); TG(16:1(9Z)/20:1(11Z)/18:2(9Z,12Z)); TG(16:1(9Z)/20:1(11Z)/18:3(6Z,9Z,12Z)); TG(16:1(9Z)/20:1(11Z)/20:2n6); TG(16:1(9Z)/20:1(11Z)/20:3n6); TG(16:1(9Z)/20:1(11Z)/22:2(13Z,16Z)); TG(16:1(9Z)/20:1(11Z)/22:4(7Z,10Z,13Z,16Z)); TG(16:1(9Z)/20:1(11Z)/22:5(4Z,7Z,10Z,13Z,16Z)); TG(16:1(9Z)/20:1(11Z)/18:3(9Z,12Z,15Z)); TG(16:1(9Z)/20:1(11Z)/18:4(6Z,9Z,12Z,15Z)); TG(16:1(9Z)/20:1(11Z)/20:4(8Z,11Z,14Z,17Z)); TG(16:1(9Z)/20:1(11Z)/20:5(5Z,8Z,11Z,14Z,17Z)); TG(16:1(9Z)/20:1(11Z)/22:5(7Z,10Z,13Z,16Z,19Z)); TG(16:1(9Z)/20:1(11Z)/22:6(4Z,7Z,10Z,13Z,16Z,19Z)); TG(16:1(9Z)/20:1(11Z)/O-18:0); TG(16:1(9Z)/20:3(5Z,8Z,11Z)/16:1(9Z)); TG(16:1(9Z)/20:3(5Z,8Z,11Z)/18:1(11Z)); TG(16:1(9Z)/20:3(5Z,8Z,11Z)/18:1(9Z)); TG(16:1(9Z)/20:3(5Z,8Z,11Z)/20:1(11Z)); TG(16:1(9Z)/20:3(5Z,8Z,11Z)/20:3(5Z,8Z,11Z)); TG(16:1(9Z)/20:3(5Z,8Z,11Z)/22:1(13Z)); TG(16:1(9Z)/20:3(5Z,8Z,11Z)/24:1(15Z)); TG(16:1(9Z)/20:3(5Z,8Z,11Z)/18:2(9Z,12Z)); TG(16:1(9Z)/20:3(5Z,8Z,11Z)/18:3(6Z,9Z,12Z)); TG(16:1(9Z)/20:3(5Z,8Z,11Z)/20:2n6); TG(16:1(9Z)/20:3(5Z,8Z,11Z)/20:3n6); TG(16:1(9Z)/20:3(5Z,8Z,11Z)/20:4(5Z,8Z,11Z,14Z)); TG(16:1(9Z)/20:3(5Z,8Z,11Z)/22:2(13Z,16Z)); TG(16:1(9Z)/20:3(5Z,8Z,11Z)/22:4(7Z,10Z,13Z,16Z)); TG(16:1(9Z)/20:3(5Z,8Z,11Z)/22:5(4Z,7Z,10Z,13Z,16Z)); TG(16:1(9Z)/20:3(5Z,8Z,11Z)/18:3(9Z,12Z,15Z)); TG(16:1(9Z)/20:3(5Z,8Z,11Z)/18:4(6Z,9Z,12Z,15Z)); TG(16:1(9Z)/20:3(5Z,8Z,11Z)/20:4(8Z,11Z,14Z,17Z)); TG(16:1(9Z)/20:3(5Z,8Z,11Z)/20:5(5Z,8Z,11Z,14Z,17Z)); TG(16:1(9Z)/20:3(5Z,8Z,11Z)/22:5(7Z,10Z,13Z,16Z,19Z)); TG(16:1(9Z)/20:3(5Z,8Z,11Z)/22:6(4Z,7Z,10Z,13Z,16Z,19Z)); TG(16:1(9Z)/20:3(5Z,8Z,11Z)/O-18:0); TG(16:1(9Z)/22:1(13Z)/16:1(9Z)); TG(16:1(9Z)/22:1(13Z)/18:1(11Z)); TG(16:1(9Z)/22:1(13Z)/18:1(9Z)); TG(16:1(9Z)/22:1(13Z)/20:1(11Z)); TG(16:1(9Z)/22:1(13Z)/20:3(5Z,8Z,11Z)); TG(16:1(9Z)/22:1(13Z)/22:1(13Z)); TG(16:1(9Z)/22:1(13Z)/24:1(15Z)); TG(16:1(9Z)/22:1(13Z)/18:2(9Z,12Z)); TG(16:1(9Z)/22:1(13Z)/18:3(6Z,9Z,12Z)); TG(16:1(9Z)/22:1(13Z)/20:2n6); TG(16:1(9Z)/22:1(13Z)/20:3n6); TG(16:1(9Z)/22:1(13Z)/20:4(5Z,8Z,11Z,14Z)); TG(16:1(9Z)/22:1(13Z)/22:2(13Z,16Z)); TG(16:1(9Z)/22:1(13Z)/22:4(7Z,10Z,13Z,16Z)); TG(16:1(9Z)/22:1(13Z)/22:5(4Z,7Z,10Z,13Z,16Z)); TG(16:1(9Z)/22:1(13Z)/18:3(9Z,12Z,15Z)); TG(16:1(9Z)/22:1(13Z)/18:4(6Z,9Z,12Z,15Z)); TG(16:1(9Z)/22:1(13Z)/20:4(8Z,11Z,14Z,17Z)); TG(16:1(9Z)/22:1(13Z)/20:5(5Z,8Z,11Z,14Z,17Z)); TG(16:1(9Z)/22:1(13Z)/22:5(7Z,10Z,13Z,16Z,19Z)); TG(16:1(9Z)/22:1(13Z)/22:6(4Z,7Z,10Z,13Z,16Z,19Z)); TG(16:1(9Z)/22:1(13Z)/O-18:0); TG(16:1(9Z)/24:1(15Z)/16:1(9Z)); TG(16:1(9Z)/24:1(15Z)/18:1(11Z)); TG(16:1(9Z)/24:1(15Z)/18:1(9Z)); TG(16:1(9Z)/24:1(15Z)/20:1(11Z)); TG(16:1(9Z)/24:1(15Z)/20:3(5Z,8Z,11Z)); TG(16:1(9Z)/24:1(15Z)/22:1(13Z)); TG(16:1(9Z)/24:1(15Z)/24:1(15Z)); TG(16:1(9Z)/24:1(15Z)/18:2(9Z,12Z)); TG(16:1(9Z)/24:1(15Z)/18:3(6Z,9Z,12Z)); TG(16:1(9Z)/24:1(15Z)/20:2n6); TG(16:1(9Z)/24:1(15Z)/20:3n6); TG(16:1(9Z)/24:1(15Z)/20:4(5Z,8Z,11Z,14Z)); TG(16:1(9Z)/24:1(15Z)/22:2(13Z,16Z)); TG(16:1(9Z)/24:1(15Z)/22:4(7Z,10Z,13Z,16Z)); TG(16:1(9Z)/24:1(15Z)/22:5(4Z,7Z,10Z,13Z,16Z)); TG(16:1(9Z)/24:1(15Z)/18:3(9Z,12Z,15Z)); TG(16:1(9Z)/24:1(15Z)/18:4(6Z,9Z,12Z,15Z)); TG(16:1(9Z)/24:1(15Z)/20:4(8Z,11Z,14Z,17Z)); TG(16:1(9Z)/24:1(15Z)/20:5(5Z,8Z,11Z,14Z,17Z)); TG(16:1(9Z)/24:1(15Z)/22:5(7Z,10Z,13Z,16Z,19Z)); TG(16:1(9Z)/24:1(15Z)/22:6(4Z,7Z,10Z,13Z,16Z,19Z)); TG(16:1(9Z)/24:1(15Z)/O-18:0); TG(16:1(9Z)/18:2(9Z,12Z)/16:1(9Z)); TG(16:1(9Z)/18:2(9Z,12Z)/18:1(11Z)); TG(16:1(9Z)/18:2(9Z,12Z)/18:1(9Z)); TG(16:1(9Z)/18:2(9Z,12Z)/20:3(5Z,8Z,11Z)); TG(16:1(9Z)/18:2(9Z,12Z)/22:1(13Z)); TG(16:1(9Z)/18:2(9Z,12Z)/24:1(15Z)); TG(16:1(9Z)/18:2(9Z,12Z)/18:3(6Z,9Z,12Z)); TG(16:1(9Z)/18:2(9Z,12Z)/20:2n6); TG(16:1(9Z)/18:2(9Z,12Z)/20:3n6); TG(16:1(9Z)/18:2(9Z,12Z)/22:2(13Z,16Z)); TG(16:1(9Z)/18:2(9Z,12Z)/22:4(7Z,10Z,13Z,16Z)); TG(16:1(9Z)/18:2(9Z,12Z)/22:5(4Z,7Z,10Z,13Z,16Z)); TG(16:1(9Z)/18:2(9Z,12Z)/18:3(9Z,12Z,15Z)); TG(16:1(9Z)/18:2(9Z,12Z)/18:4(6Z,9Z,12Z,15Z)); TG(16:1(9Z)/18:2(9Z,12Z)/20:4(8Z,11Z,14Z,17Z)); TG(16:1(9Z)/18:2(9Z,12Z)/20:5(5Z,8Z,11Z,14Z,17Z)); TG(16:1(9Z)/18:2(9Z,12Z)/22:5(7Z,10Z,13Z,16Z,19Z)); TG(16:1(9Z)/18:2(9Z,12Z)/22:6(4Z,7Z,10Z,13Z,16Z,19Z)); TG(16:1(9Z)/18:2(9Z,12Z)/O-18:0); TG(16:1(9Z)/18:3(6Z,9Z,12Z)/16:1(9Z)); TG(16:1(9Z)/18:3(6Z,9Z,12Z)/18:1(11Z)); TG(16:1(9Z)/18:3(6Z,9Z,12Z)/18:1(9Z)); TG(16:1(9Z)/18:3(6Z,9Z,12Z)/20:1(11Z)); TG(16:1(9Z)/18:3(6Z,9Z,12Z)/20:3(5Z,8Z,11Z)); TG(16:1(9Z)/18:3(6Z,9Z,12Z)/22:1(13Z)); TG(16:1(9Z)/18:3(6Z,9Z,12Z)/24:1(15Z)); TG(16:1(9Z)/18:3(6Z,9Z,12Z)/18:2(9Z,12Z)); TG(16:1(9Z)/18:3(6Z,9Z,12Z)/18:3(6Z,9Z,12Z)); TG(16:1(9Z)/18:3(6Z,9Z,12Z)/20:2n6); TG(16:1(9Z)/18:3(6Z,9Z,12Z)/20:3n6); TG(16:1(9Z)/18:3(6Z,9Z,12Z)/20:4(5Z,8Z,11Z,14Z)); TG(16:1(9Z)/18:3(6Z,9Z,12Z)/22:2(13Z,16Z)); TG(16:1(9Z)/18:3(6Z,9Z,12Z)/22:4(7Z,10Z,13Z,16Z)); TG(16:1(9Z)/18:3(6Z,9Z,12Z)/22:5(4Z,7Z,10Z,13Z,16Z)); TG(16:1(9Z)/18:3(6Z,9Z,12Z)/18:3(9Z,12Z,15Z)); TG(16:1(9Z)/18:3(6Z,9Z,12Z)/18:4(6Z,9Z,12Z,15Z)); TG(16:1(9Z)/18:3(6Z,9Z,12Z)/20:4(8Z,11Z,14Z,17Z)); TG(16:1(9Z)/18:3(6Z,9Z,12Z)/20:5(5Z,8Z,11Z,14Z,17Z)); TG(16:1(9Z)/18:3(6Z,9Z,12Z)/22:5(7Z,10Z,13Z,16Z,19Z)); TG(16:1(9Z)/18:3(6Z,9Z,12Z)/22:6(4Z,7Z,10Z,13Z,16Z,19Z)); TG(16:1(9Z)/18:3(6Z,9Z,12Z)/O-18:0); TG(16:1(9Z)/20:2n6/16:1(9Z)); TG(16:1(9Z)/20:2n6/18:1(11Z)); TG(16:1(9Z)/20:2n6/18:1(9Z)); TG(16:1(9Z)/20:2n6/20:1(11Z)); TG(16:1(9Z)/20:2n6/20:3(5Z,8Z,11Z)); TG(16:1(9Z)/20:2n6/22:1(13Z)); TG(16:1(9Z)/20:2n6/24:1(15Z)); TG(16:1(9Z)/20:2n6/18:2(9Z,12Z)); TG(16:1(9Z)/20:2n6/18:3(6Z,9Z,12Z)); TG(16:1(9Z)/20:2n6/20:2n6); TG(16:1(9Z)/20:2n6/20:3n6); TG(16:1(9Z)/20:2n6/20:4(5Z,8Z,11Z,14Z)); TG(16:1(9Z)/20:2n6/22:2(13Z,16Z)); TG(16:1(9Z)/20:2n6/22:4(7Z,10Z,13Z,16Z)); TG(16:1(9Z)/20:2n6/22:5(4Z,7Z,10Z,13Z,16Z)); TG(16:1(9Z)/20:2n6/18:3(9Z,12Z,15Z)); TG(16:1(9Z)/20:2n6/18:4(6Z,9Z,12Z,15Z)); TG(16:1(9Z)/20:2n6/20:4(8Z,11Z,14Z,17Z)); TG(16:1(9Z)/20:2n6/20:5(5Z,8Z,11Z,14Z,17Z)); TG(16:1(9Z)/20:2n6/22:5(7Z,10Z,13Z,16Z,19Z)); TG(16:1(9Z)/20:2n6/22:6(4Z,7Z,10Z,13Z,16Z,19Z)); TG(16:1(9Z)/20:2n6/O-18:0); TG(16:1(9Z)/20:3n6/16:1(9Z)); TG(16:1(9Z)/20:3n6/18:1(11Z)); TG(16:1(9Z)/20:3n6/18:1(9Z)); TG(16:1(9Z)/20:3n6/20:1(11Z)); TG(16:1(9Z)/20:3n6/20:3(5Z,8Z,11Z)); TG(16:1(9Z)/20:3n6/22:1(13Z)); TG(16:1(9Z)/20:3n6/24:1(15Z)); TG(16:1(9Z)/20:3n6/18:2(9Z,12Z)); TG(16:1(9Z)/20:3n6/18:3(6Z,9Z,12Z)); TG(16:1(9Z)/20:3n6/20:2n6); TG(16:1(9Z)/20:3n6/20:3n6); TG(16:1(9Z)/20:3n6/20:4(5Z,8Z,11Z,14Z)); TG(16:1(9Z)/20:3n6/22:2(13Z,16Z)); TG(16:1(9Z)/20:3n6/22:4(7Z,10Z,13Z,16Z)); TG(16:1(9Z)/20:3n6/22:5(4Z,7Z,10Z,13Z,16Z)); TG(16:1(9Z)/20:3n6/18:3(9Z,12Z,15Z)); TG(16:1(9Z)/20:3n6/18:4(6Z,9Z,12Z,15Z)); TG(16:1(9Z)/20:3n6/20:4(8Z,11Z,14Z,17Z)); TG(16:1(9Z)/20:3n6/20:5(5Z,8Z,11Z,14Z,17Z)); TG(16:1(9Z)/20:3n6/22:5(7Z,10Z,13Z,16Z,19Z)); TG(16:1(9Z)/20:3n6/22:6(4Z,7Z,10Z,13Z,16Z,19Z)); TG(16:1(9Z)/20:3n6/O-18:0); TG(16:1(9Z)/20:4(5Z,8Z,11Z,14Z)/16:1(9Z)); TG(16:1(9Z)/20:4(5Z,8Z,11Z,14Z)/18:1(11Z)); TG(16:1(9Z)/20:4(5Z,8Z,11Z,14Z)/18:1(9Z)); TG(16:1(9Z)/20:4(5Z,8Z,11Z,14Z)/20:1(11Z)); TG(16:1(9Z)/20:4(5Z,8Z,11Z,14Z)/20:3(5Z,8Z,11Z)); TG(16:1(9Z)/20:4(5Z,8Z,11Z,14Z)/22:1(13Z)); TG(16:1(9Z)/20:4(5Z,8Z,11Z,14Z)/24:1(15Z)); TG(16:1(9Z)/20:4(5Z,8Z,11Z,14Z)/18:2(9Z,12Z)); TG(16:1(9Z)/20:4(5Z,8Z,11Z,14Z)/18:3(6Z,9Z,12Z)); TG(16:1(9Z)/20:4(5Z,8Z,11Z,14Z)/20:2n6); TG(16:1(9Z)/20:4(5Z,8Z,11Z,14Z)/20:3n6); TG(16:1(9Z)/20:4(5Z,8Z,11Z,14Z)/22:2(13Z,16Z)); TG(16:1(9Z)/20:4(5Z,8Z,11Z,14Z)/22:4(7Z,10Z,13Z,16Z)); TG(16:1(9Z)/20:4(5Z,8Z,11Z,14Z)/22:5(4Z,7Z,10Z,13Z,16Z)); TG(16:1(9Z)/20:4(5Z,8Z,11Z,14Z)/18:3(9Z,12Z,15Z)); TG(16:1(9Z)/20:4(5Z,8Z,11Z,14Z)/18:4(6Z,9Z,12Z,15Z)); TG(16:1(9Z)/20:4(5Z,8Z,11Z,14Z)/20:4(8Z,11Z,14Z,17Z)); TG(16:1(9Z)/20:4(5Z,8Z,11Z,14Z)/20:5(5Z,8Z,11Z,14Z,17Z)); TG(16:1(9Z)/20:4(5Z,8Z,11Z,14Z)/22:5(7Z,10Z,13Z,16Z,19Z)); TG(16:1(9Z)/20:4(5Z,8Z,11Z,14Z)/22:6(4Z,7Z,10Z,13Z,16Z,19Z)); TG(16:1(9Z)/20:4(5Z,8Z,11Z,14Z)/O-18:0); TG(16:1(9Z)/22:2(13Z,16Z)/16:1(9Z)); TG(16:1(9Z)/22:2(13Z,16Z)/18:1(11Z)); TG(16:1(9Z)/22:2(13Z,16Z)/18:1(9Z)); TG(16:1(9Z)/22:2(13Z,16Z)/20:1(11Z)); TG(16:1(9Z)/22:2(13Z,16Z)/20:3(5Z,8Z,11Z)); TG(16:1(9Z)/22:2(13Z,16Z)/22:1(13Z)); TG(16:1(9Z)/22:2(13Z,16Z)/24:1(15Z)); TG(16:1(9Z)/22:2(13Z,16Z)/18:2(9Z,12Z)); TG(16:1(9Z)/22:2(13Z,16Z)/18:3(6Z,9Z,12Z)); TG(16:1(9Z)/22:2(13Z,16Z)/20:2n6); TG(16:1(9Z)/22:2(13Z,16Z)/20:3n6); TG(16:1(9Z)/22:2(13Z,16Z)/20:4(5Z,8Z,11Z,14Z)); TG(16:1(9Z)/22:2(13Z,16Z)/22:2(13Z,16Z)); TG(16:1(9Z)/22:2(13Z,16Z)/22:4(7Z,10Z,13Z,16Z)); TG(16:1(9Z)/22:2(13Z,16Z)/22:5(4Z,7Z,10Z,13Z,16Z)); TG(16:1(9Z)/22:2(13Z,16Z)/18:3(9Z,12Z,15Z)); TG(16:1(9Z)/22:2(13Z,16Z)/18:4(6Z,9Z,12Z,15Z)); TG(16:1(9Z)/22:2(13Z,16Z)/20:4(8Z,11Z,14Z,17Z)); TG(16:1(9Z)/22:2(13Z,16Z)/20:5(5Z,8Z,11Z,14Z,17Z)); TG(16:1(9Z)/22:2(13Z,16Z)/22:5(7Z,10Z,13Z,16Z,19Z)); TG(16:1(9Z)/22:2(13Z,16Z)/22:6(4Z,7Z,10Z,13Z,16Z,19Z)); TG(16:1(9Z)/22:2(13Z,16Z)/O-18:0); TG(16:1(9Z)/22:4(7Z,10Z,13Z,16Z)/16:1(9Z)); TG(16:1(9Z)/22:4(7Z,10Z,13Z,16Z)/18:1(11Z)); TG(16:1(9Z)/22:4(7Z,10Z,13Z,16Z)/18:1(9Z)); TG(16:1(9Z)/22:4(7Z,10Z,13Z,16Z)/20:1(11Z)); TG(16:1(9Z)/22:4(7Z,10Z,13Z,16Z)/20:3(5Z,8Z,11Z)); TG(16:1(9Z)/22:4(7Z,10Z,13Z,16Z)/22:1(13Z)); TG(16:1(9Z)/22:4(7Z,10Z,13Z,16Z)/24:1(15Z)); TG(16:1(9Z)/22:4(7Z,10Z,13Z,16Z)/18:2(9Z,12Z)); TG(16:1(9Z)/22:4(7Z,10Z,13Z,16Z)/18:3(6Z,9Z,12Z)); TG(16:1(9Z)/22:4(7Z,10Z,13Z,16Z)/20:2n6); TG(16:1(9Z)/22:4(7Z,10Z,13Z,16Z)/20:3n6); TG(16:1(9Z)/22:4(7Z,10Z,13Z,16Z)/20:4(5Z,8Z,11Z,14Z)); TG(16:1(9Z)/22:4(7Z,10Z,13Z,16Z)/22:2(13Z,16Z)); TG(16:1(9Z)/22:4(7Z,10Z,13Z,16Z)/22:4(7Z,10Z,13Z,16Z)); TG(16:1(9Z)/22:4(7Z,10Z,13Z,16Z)/22:5(4Z,7Z,10Z,13Z,16Z)); TG(16:1(9Z)/22:4(7Z,10Z,13Z,16Z)/18:3(9Z,12Z,15Z)); TG(16:1(9Z)/22:4(7Z,10Z,13Z,16Z)/18:4(6Z,9Z,12Z,15Z)); TG(16:1(9Z)/22:4(7Z,10Z,13Z,16Z)/20:4(8Z,11Z,14Z,17Z)); TG(16:1(9Z)/22:4(7Z,10Z,13Z,16Z)/20:5(5Z,8Z,11Z,14Z,17Z)); TG(16:1(9Z)/22:4(7Z,10Z,13Z,16Z)/22:5(7Z,10Z,13Z,16Z,19Z)); TG(16:1(9Z)/22:4(7Z,10Z,13Z,16Z)/22:6(4Z,7Z,10Z,13Z,16Z,19Z)); TG(16:1(9Z)/22:4(7Z,10Z,13Z,16Z)/O-18:0); TG(16:1(9Z)/22:5(4Z,7Z,10Z,13Z,16Z)/16:1(9Z)); TG(16:1(9Z)/22:5(4Z,7Z,10Z,13Z,16Z)/18:1(11Z)); TG(16:1(9Z)/22:5(4Z,7Z,10Z,13Z,16Z)/18:1(9Z)); TG(16:1(9Z)/22:5(4Z,7Z,10Z,13Z,16Z)/20:1(11Z)); TG(16:1(9Z)/22:5(4Z,7Z,10Z,13Z,16Z)/20:3(5Z,8Z,11Z)); TG(16:1(9Z)/22:5(4Z,7Z,10Z,13Z,16Z)/22:1(13Z)); TG(16:1(9Z)/22:5(4Z,7Z,10Z,13Z,16Z)/24:1(15Z)); TG(16:1(9Z)/22:5(4Z,7Z,10Z,13Z,16Z)/18:2(9Z,12Z)); TG(16:1(9Z)/22:5(4Z,7Z,10Z,13Z,16Z)/18:3(6Z,9Z,12Z)); TG(16:1(9Z)/22:5(4Z,7Z,10Z,13Z,16Z)/20:2n6); TG(16:1(9Z)/22:5(4Z,7Z,10Z,13Z,16Z)/20:3n6); TG(16:1(9Z)/22:5(4Z,7Z,10Z,13Z,16Z)/20:4(5Z,8Z,11Z,14Z)); TG(16:1(9Z)/22:5(4Z,7Z,10Z,13Z,16Z)/22:2(13Z,16Z)); TG(16:1(9Z)/22:5(4Z,7Z,10Z,13Z,16Z)/22:4(7Z,10Z,13Z,16Z)); TG(16:1(9Z)/22:5(4Z,7Z,10Z,13Z,16Z)/22:5(4Z,7Z,10Z,13Z,16Z)); TG(16:1(9Z)/22:5(4Z,7Z,10Z,13Z,16Z)/18:3(9Z,12Z,15Z)); TG(16:1(9Z)/22:5(4Z,7Z,10Z,13Z,16Z)/18:4(6Z,9Z,12Z,15Z)); TG(16:1(9Z)/22:5(4Z,7Z,10Z,13Z,16Z)/20:4(8Z,11Z,14Z,17Z)); TG(16:1(9Z)/22:5(4Z,7Z,10Z,13Z,16Z)/20:5(5Z,8Z,11Z,14Z,17Z)); TG(16:1(9Z)/22:5(4Z,7Z,10Z,13Z,16Z)/22:5(7Z,10Z,13Z,16Z,19Z)); TG(16:1(9Z)/22:5(4Z,7Z,10Z,13Z,16Z)/22:6(4Z,7Z,10Z,13Z,16Z,19Z)); TG(16:1(9Z)/22:5(4Z,7Z,10Z,13Z,16Z)/O-18:0); TG(16:1(9Z)/18:3(9Z,12Z,15Z)/16:1(9Z)); TG(16:1(9Z)/18:3(9Z,12Z,15Z)/18:1(11Z)); TG(16:1(9Z)/18:3(9Z,12Z,15Z)/18:1(9Z)); TG(16:1(9Z)/18:3(9Z,12Z,15Z)/20:1(11Z)); TG(16:1(9Z)/18:3(9Z,12Z,15Z)/20:3(5Z,8Z,11Z)); TG(16:1(9Z)/18:3(9Z,12Z,15Z)/22:1(13Z)); TG(16:1(9Z)/18:3(9Z,12Z,15Z)/24:1(15Z)); TG(16:1(9Z)/18:3(9Z,12Z,15Z)/18:2(9Z,12Z)); TG(16:1(9Z)/18:3(9Z,12Z,15Z)/18:3(6Z,9Z,12Z)); TG(16:1(9Z)/18:3(9Z,12Z,15Z)/20:2n6); TG(16:1(9Z)/18:3(9Z,12Z,15Z)/20:3n6); TG(16:1(9Z)/18:3(9Z,12Z,15Z)/20:4(5Z,8Z,11Z,14Z)); TG(16:1(9Z)/18:3(9Z,12Z,15Z)/22:2(13Z,16Z)); TG(16:1(9Z)/18:3(9Z,12Z,15Z)/22:4(7Z,10Z,13Z,16Z)); TG(16:1(9Z)/18:3(9Z,12Z,15Z)/22:5(4Z,7Z,10Z,13Z,16Z)); TG(16:1(9Z)/18:3(9Z,12Z,15Z)/18:3(9Z,12Z,15Z)); TG(16:1(9Z)/18:3(9Z,12Z,15Z)/18:4(6Z,9Z,12Z,15Z)); TG(16:1(9Z)/18:3(9Z,12Z,15Z)/20:4(8Z,11Z,14Z,17Z))